# Peptidoglycan biosynthesis - Listeria monocytogenes 08-5578 (serotype 1/2a)
KEGG pathway lmn00550
Organism: Listeria monocytogenes 08-5578 (serotype 1/2a) (Prokaryotes > Bacteria > Bacilli > Listeria)
The steps and any description are KEGG's general ones. This genome's genes are matched to them by orthology.
Class: Metabolism > Glycan biosynthesis and metabolism

Peptidoglycan is a macromolecule made of long aminosugar strands cross-linked by short peptides. It forms the cell wall in bacteria surrounding the cytoplasmic membrane. The glycan strands are typically comprised of repeating N-acetylglucosamine (GlcNAc) and N-acetylmuramic acid (MurNAc) disaccharides. Each MurNAc is linked to a peptide of three to five amino acid residues. Disaccharide subunits are first assembled on the cytoplasmic side of the bacterial membrane on a polyisoprenoid anchor (lipid I and II). Polymerization of disaccharide subunits by transglycosylases and cross-linking of glycan strands by transpeptidases occur on the other side of the membrane. Bacterial cell wall biosynthesis inhibitors form a major class of antibiotics.

Reactions
* UDP-N-acetyl-alpha-D-glucosamine => UDP-N-acetyl-3-(1-carboxyvinyl)-D-glucosamine. Phosphoenolpyruvate + UDP-N-acetyl-alpha-D-glucosamine <=> UDP-N-acetyl-3-(1-carboxyvinyl)-D-glucosamine + Orthophosphate (R00660, EC 2.5.1.7). Catalysed by UDP-N-acetylglucosamine 1-carboxyvinyltransferase: murA (LM5578_2721), murZ (LM5578_2747).
* UDP-N-acetyl-3-(1-carboxyvinyl)-D-glucosamine => UDP-N-acetylmuramate. UDP-N-acetylmuramate + NAD+ <=> UDP-N-acetyl-3-(1-carboxyvinyl)-D-glucosamine + NADH + H+ (R03191, EC 1.3.1.98). Catalysed by UDP-N-acetylmuramate dehydrogenase: LM5578_1561.
* UDP-N-acetylmuramate => UDP-N-acetylmuramoyl-L-alanine. ATP + UDP-N-acetylmuramate + L-Alanine <=> ADP + Orthophosphate + UDP-N-acetylmuramoyl-L-alanine (R03193, EC 6.3.2.8). Catalysed by UDP-N-acetylmuramate--alanine ligase: murC (LM5578_1752).
* UDP-N-acetylmuramoyl-L-alanine => UDP-N-acetylmuramoyl-L-alanyl-D-glutamate. ATP + UDP-N-acetylmuramoyl-L-alanine + D-Glutamate <=> ADP + Orthophosphate + UDP-N-acetylmuramoyl-L-alanyl-D-glutamate (R02783, EC 6.3.2.9). Catalysed by UDP-N-acetylmuramoylalanine--D-glutamate ligase: murD (LM5578_2239).
* UDP-N-acetylmuramoyl-L-alanyl-gamma-D-glutamyl-L-lysine + D-Alanyl-D-alanine => UDPMurNAc(oyl-L-Ala-D-gamma-Glu-L-Lys-D-Ala-D-Ala). ATP + UDP-N-acetylmuramoyl-L-alanyl-gamma-D-glutamyl-L-lysine + D-Alanyl-D-alanine <=> ADP + Orthophosphate + UDPMurNAc(oyl-L-Ala-D-gamma-Glu-L-Lys-D-Ala-D-Ala) (R04573, EC 6.3.2.10). Catalysed by UDP-N-acetylmuramoyl-tripeptide--D-alanyl-D-alanine ligase: murF (LM5578_0935).
* UDPMurNAc(oyl-L-Ala-D-gamma-Glu-L-Lys-D-Ala-D-Ala) + di-trans,poly-cis-Undecaprenyl phosphate => MurAc(oyl-L-Ala-D-gamma-Glu-L-Lys-D-Ala-D-Ala)-diphospho-undecaprenol. UDPMurNAc(oyl-L-Ala-D-gamma-Glu-L-Lys-D-Ala-D-Ala) + di-trans,poly-cis-Undecaprenyl phosphate <=> UMP + MurAc(oyl-L-Ala-D-gamma-Glu-L-Lys-D-Ala-D-Ala)-diphospho-undecaprenol (R05629, EC 2.7.8.13). Catalysed by phospho-N-acetylmuramoyl-pentapeptide-transferase: mraY (LM5578_2240).
* MurAc(oyl-L-Ala-D-gamma-Glu-L-Lys-D-Ala-D-Ala)-diphospho-undecaprenol => Undecaprenyl-diphospho-N-acetylmuramoyl-(N-acetylglucosamine)-L-alanyl-gamma-D-glutamyl-L-lysyl-D-alanyl-D-alanine. MurAc(oyl-L-Ala-D-gamma-Glu-L-Lys-D-Ala-D-Ala)-diphospho-undecaprenol + UDP-N-acetyl-alpha-D-glucosamine <=> Undecaprenyl-diphospho-N-acetylmuramoyl-(N-acetylglucosamine)-L-alanyl-gamma-D-glutamyl-L-lysyl-D-alanyl-D-alanine + UDP (R05662, EC 2.4.1.227). Catalysed by UDP-N-acetylglucosamine--N-acetylmuramyl-(pentapeptide) pyrophosphoryl-undecaprenol N-acetylglucosamine transferase: murG (LM5578_2238).
* UDP-N-acetylmuramoyl-L-alanyl-D-glutamate => UDP-N-acetylmuramoyl-L-alanyl-gamma-D-glutamyl-meso-2,6-diaminopimelate. ATP + UDP-N-acetylmuramoyl-L-alanyl-D-glutamate + meso-2,6-Diaminoheptanedioate <=> ADP + Orthophosphate + UDP-N-acetylmuramoyl-L-alanyl-gamma-D-glutamyl-meso-2,6-diaminopimelate (R02788, EC 6.3.2.13). Catalysed by UDP-N-acetylmuramoyl-L-alanyl-D-glutamate--2,6-diaminopimelate ligase: murE (LM5578_2241).
* UDP-N-acetylmuramoyl-L-alanyl-gamma-D-glutamyl-meso-2,6-diaminopimelate + D-Alanyl-D-alanine => UDP-N-acetylmuramoyl-L-alanyl-D-glutamyl-6-carboxy-L-lysyl-D-alanyl-D-alanine. ATP + UDP-N-acetylmuramoyl-L-alanyl-gamma-D-glutamyl-meso-2,6-diaminopimelate + D-Alanyl-D-alanine <=> ADP + Orthophosphate + UDP-N-acetylmuramoyl-L-alanyl-D-glutamyl-6-carboxy-L-lysyl-D-alanyl-D-alanine (R04617, EC 6.3.2.10). Catalysed by UDP-N-acetylmuramoyl-tripeptide--D-alanyl-D-alanine ligase: murF.
* UDP-N-acetylmuramoyl-L-alanyl-D-glutamyl-6-carboxy-L-lysyl-D-alanyl-D-alanine + di-trans,poly-cis-Undecaprenyl phosphate => Undecaprenyl-diphospho-N-acetylmuramoyl-L-alanyl-D-glutamyl-meso-2,6-diaminopimeloyl-D-alanyl-D-alanine. UDP-N-acetylmuramoyl-L-alanyl-D-glutamyl-6-carboxy-L-lysyl-D-alanyl-D-alanine + di-trans,poly-cis-Undecaprenyl phosphate <=> UMP + Undecaprenyl-diphospho-N-acetylmuramoyl-L-alanyl-D-glutamyl-meso-2,6-diaminopimeloyl-D-alanyl-D-alanine (R05630, EC 2.7.8.13). Catalysed by phospho-N-acetylmuramoyl-pentapeptide-transferase: mraY.
* Undecaprenyl-diphospho-N-acetylmuramoyl-L-alanyl-D-glutamyl-meso-2,6-diaminopimeloyl-D-alanyl-D-alanine => Undecaprenyl-diphospho-N-acetylmuramoyl-(N-acetylglucosamine)-L-alanyl-D-glutamyl-meso-2,6-diaminopimeloyl-D-alanyl-D-alanine. Undecaprenyl-diphospho-N-acetylmuramoyl-L-alanyl-D-glutamyl-meso-2,6-diaminopimeloyl-D-alanyl-D-alanine + UDP-N-acetyl-alpha-D-glucosamine <=> Undecaprenyl-diphospho-N-acetylmuramoyl-(N-acetylglucosamine)-L-alanyl-D-glutamyl-meso-2,6-diaminopimeloyl-D-alanyl-D-alanine + UDP (R05032, EC 2.4.1.227). Catalysed by UDP-N-acetylglucosamine--N-acetylmuramyl-(pentapeptide) pyrophosphoryl-undecaprenol N-acetylglucosamine transferase: murG.
* UDP-N-acetyl-3-(1-carboxyvinyl)-D-glucosamine => UDP-N-acetylmuramate. UDP-N-acetylmuramate + NADP+ <=> UDP-N-acetyl-3-(1-carboxyvinyl)-D-glucosamine + NADPH + H+ (R03192, EC 1.3.1.98). Catalysed by UDP-N-acetylmuramate dehydrogenase: LM5578_1561.
* D-Alanine <=> D-Alanyl-D-alanine. ATP + 2 D-Alanine <=> ADP + Orthophosphate + D-Alanyl-D-alanine (R01150, EC 6.3.2.4). Catalysed by D-alanine-D-alanine ligase: ddl (LM5578_0934).
* di-trans,poly-cis-Undecaprenol => di-trans,poly-cis-Undecaprenyl phosphate. ATP + di-trans,poly-cis-Undecaprenol <=> ADP + di-trans,poly-cis-Undecaprenyl phosphate (R05626, EC 2.7.1.66). Catalysed by undecaprenol kinase: LM5578_1606.
* trans,trans-Farnesyl diphosphate => di-trans,poly-cis-Undecaprenyl diphosphate. trans,trans-Farnesyl diphosphate + 8 Isopentenyl diphosphate <=> di-trans,poly-cis-Undecaprenyl diphosphate + 8 Diphosphate (R06447, EC 2.5.1.31). Catalysed by undecaprenyl diphosphate synthase: LM5578_1454.

Other genes on the map
* pbpA (LM5578_2093): hypothetical protein [K05366; EC 2.4.99.28, 3.4.16.4]
* LM5578_2432: hypothetical protein [K12555; EC 2.4.99.28, 3.4.16.4]
* LM5578_1154: hypothetical protein [K03588; EC 2.4.99.28]
* LM5578_2622: hypothetical protein [K05837; EC 2.4.99.28]
* LM5578_2623: hypothetical protein [K05837; EC 2.4.99.28]
* pbpB (LM5578_2242): hypothetical protein [K08724]
* LM5578_1580: hypothetical protein [K21465]
* LM5578_0105: hypothetical protein [K07258; EC 3.4.16.4]
* LM5578_2057: hypothetical protein [K07260; EC 3.4.17.14]

Compounds on the reference map, across all species
UDP-N-acetyl-alpha-D-glucosamine; D-Alanine; trans,trans-Farnesyl diphosphate; UDP-N-acetylmuramoyl-L-alanyl-D-glutamate; D-Alanyl-D-alanine; UDP-N-acetylmuramate; UDP-N-acetylmuramoyl-L-alanine; di-trans,poly-cis-Undecaprenyl diphosphate; UDP-N-acetyl-3-(1-carboxyvinyl)-D-glucosamine; UDPMurNAc(oyl-L-Ala-D-gamma-Glu-L-Lys-D-Ala-D-Ala); MurAc(oyl-L-Ala-D-gamma-Glu-L-Lys-D-Ala-D-Ala)-diphospho-undecaprenol; UDP-N-acetylmuramoyl-L-alanyl-gamma-D-glutamyl-meso-2,6-diaminopimelate; UDP-N-acetylmuramoyl-L-alanyl-D-glutamyl-6-carboxy-L-lysyl-D-alanyl-D-alanine; UDP-N-acetylmuramoyl-L-alanyl-gamma-D-glutamyl-L-lysine; Undecaprenyl-diphospho-N-acetylmuramoyl-(N-acetylglucosamine)-L-alanyl-gamma-D-glutamyl-L-lysyl-D-alanyl-D-alanine; Undecaprenyl-diphospho-N-acetylmuramoyl-(N-acetylglucosamine)-L-alanyl-D-isoglutaminyl-L-lysyl-D-alanyl-D-alanine; Undecaprenyl-diphospho-N-acetylmuramoyl-(N-acetylglucosamine)-L-alanyl-D-isoglutaminyl-L-lysyl-(glycyl)5-D-alanyl-D-alanine; Crosslinked peptidoglycan; Undecaprenyl-diphospho-N-acetylmuramoyl-L-alanyl-D-glutamyl-meso-2,6-diaminopimeloyl-D-alanyl-D-alanine; Undecaprenyl-diphospho-N-acetylmuramoyl-(N-acetylglucosamine)-L-alanyl-D-glutamyl-meso-2,6-diaminopimeloyl-D-alanyl-D-alanine; Undecaprenyl-diphospho-N-acetylmuramoyl-(N-acetylglucosamine)-L-alanyl-D-isoglutaminyl-L-lysyl-(glycyl)-D-alanyl-D-alanine; Undecaprenyl-diphospho-N-acetylmuramoyl-(N-acetylglucosamine)-L-alanyl-D-isoglutaminyl-L-lysyl-(glycyl)3-D-alanyl-D-alanine; Undecaprenyl-diphospho-N-acetylmuramoyl-(N-acetylglucosamine)-L-alanyl-gamma-D-glutamyl-L-lysyl-(L-alanyl-L-alanyl)-D-alanyl-D-alanine; Undecaprenyl-diphospho-N-acetylmuramoyl-(N-acetylglucosamine)-L-alanyl-gamma-D-glutamyl-L-lysyl-(L-alanyl)-D-alanyl-D-alanine; di-trans,poly-cis-Undecaprenyl phosphate; di-trans,poly-cis-Undecaprenol; UDP-N-acetyl-alpha-D-muramoyl-L-alanyl-L-glutamate

Related pathways
* D-Amino acid metabolism; Amino sugar and nucleotide sugar metabolism; Terpenoid backbone biosynthesis
